One subsystem of AGORA2 Pseudomonas aeruginosa MRW44 1, a genome-scale metabolic model of Pseudomonas aeruginosa MRW44 1, version 2.01: 22 reactions and 42 genes.
Reactions are grouped by the subsystem they have in other AGORA2 strains.

reaction | equation | compartment | EC | gene rule | PMID
3, 4-Dihydroxyphenylethyleneglycol:NAD+ Oxidoreductase | 3,4-Dihydroxymandelaldehyde + proton + Nicotinamide adenine dinucleotide - reduced ⇌ 3,4-Dihydroxyphenylethyleneglycol + Nicotinamide adenine dinucleotide | cytoplasm | 1.1.1.1 | WP_003113628.1 or A542_RS0116295 or A542_RS0102015 or A542_RS0115480 or A542_RS0119985 or WP_003113026.1 or WP_003113749.1 or A542_RS0114825 or A542_RS0108070 | -
3-Hydroxyphenylacetate,NADH:oxygen oxidoreductase (3-hydroxylating) | 3-Hydroxyphenylacetate + proton + Nicotinamide adenine dinucleotide - reduced + O2 → (3,4-dihydroxyphenyl)acetate + Water + Nicotinamide adenine dinucleotide | cytoplasm | 1.14.13.3 | A542_RS0122055 or A542_RS0116200 | -
3,4-dihydroxyphenylacetate 2,3-dioxygenase | (3,4-dihydroxyphenyl)acetate + O2 → 5-Carboxymethyl-2-hydroxymuconate semialdehyde + proton | cytoplasm | 1.13.11.15 | A542_RS0121880 or A542_RS0121880 | -
4 carboxy 2 hydroxymuconate 6 semialdehyde dehydrogenase | 5-Carboxymethyl-2-hydroxymuconate semialdehyde + Water + Nicotinamide adenine dinucleotide → 5-Carboxymethyl-2-hydroxymuconate + 2 proton + Nicotinamide adenine dinucleotide - reduced | cytoplasm | 1.1.1.312 | A542_RS0121885 | -
5 carboxymethyl 2 hydroxymuconate delta isomerase | 5-Carboxymethyl-2-hydroxymuconate ⇌ 5-Carboxy-2-oxohept-3-enedioate | cytoplasm | 5.3.3.10 | A542_RS0121875 | -
5 carboxy 2 oxohept 3 enedioate decarboxylation | 5-Carboxy-2-oxohept-3-enedioate + proton → 2-Hydroxyhepta-2-4-dienedioate + Carbon dioxide | cytoplasm | 4.1.1.68 | A542_RS0121890 or A542_RS0121895 | -
2-hydroxyhepta-2,4-diene-1,7-dioate isomerase | 2-Hydroxyhepta-2-4-dienedioate ⇌ 2-Oxohept-3-ene-1,7-dioate | cytoplasm | 4.1.1.68 | A542_RS0121895 or A542_RS0121890 | -
2-oxo-hept-3-ene-1,7-dioate hydratase | 2-Oxohept-3-ene-1,7-dioate + Water → 2,4-Dihydroxyhept-2-enedioate | cytoplasm | 4.2.1.- | WP_003101261.1 or A542_RS0121865 | -
2,4-dihydroxyhept-2-ene-1,7-dioic acid aldolase | 2,4-Dihydroxyhept-2-enedioate → Pyruvate + Succinic semialdehyde | cytoplasm | 4.1.2.52 | A542_RS0121860 or WP_003113007.1 | -
4-hydroxyphenylacetate,nadh[c]:oxygen oxidoreductase (3-hydroxylating) | 4-hydroxyphenylacetate + proton + Nicotinamide adenine dinucleotide - reduced + O2 → (3,4-dihydroxyphenyl)acetate + Water + Nicotinamide adenine dinucleotide | cytoplasm | 1.14.13.3 | A542_RS0116200 or A542_RS0122055 | -
Gentisate:oxygen 1,2-oxidoreductase (decyclizing) | 2,5-dihydroxybenzoate + O2 ⇌ proton + Maleylpyruvate | cytoplasm | - | A542_RS0117900 or WP_003113291.1 | -
Arogenate dehydrogenase (NAD+) | L-Arogenate + Nicotinamide adenine dinucleotide ⇌ Carbon dioxide + Nicotinamide adenine dinucleotide - reduced + L-tyrosine | cytoplasm | 1.3.1.43 | 1198629.3.741_23.peg | -
Tyrosine Transaminase | 2-Oxoglutarate + L-tyrosine ⇌ 3-(4-hydroxyphenyl)pyruvate + L-glutamate | cytoplasm | 2.6.1.1, 2.6.1.5, 2.6.1.57, 2.6.1.9 | 1198629.3.1151_21.peg or 1198629.3.2381_21.peg or 1198629.3.2807_20.peg or 1198629.3.4407_21.peg or 1198629.3.740_17.peg or 1198629.3.761_16.peg | -
4-Hydroxyphenylpyruvate:Oxygen Oxidoreductase | 3-(4-hydroxyphenyl)pyruvate + O2 → Carbon dioxide + homogentisate | cytoplasm | 1.13.11.27 | A542_RS0117120 or WP_003106569.1 or A542_RS0128525 or A542_RS0117120 or A542_RS0128525 or WP_003106569.1 | -
Homogentisate:Oxygen 1, 2-Oxidoreductase (Decyclizing) | homogentisate + O2 → 4-maleylacetoacetate + proton | cytoplasm | 1.13.11.5 | WP_003100397.1 or A542_RS0114915 | -
indolepyruvate ferredoxin oxidoreductase (hydroxyphenylpyvurate) | 3-(4-hydroxyphenyl)pyruvate + Coenzyme A + Oxidized ferredoxin + proton ⇌ Carbon dioxide + Reduced ferredoxin + 4-Hydroxyphenylacetyl-CoA | cytoplasm | 1.2.7.8 | - | -
phenylacetate-CoA ligase (hydroxyphenylacetate) | 4-hydroxyphenylacetate + ATP + Coenzyme A ⇌ AMP + 4-Hydroxyphenylacetyl-CoA + Diphosphate | cytoplasm | 6.2.1.- | - | -
prephenate dehydrogenase | Nicotinamide adenine dinucleotide + Prephenate → 3-(4-hydroxyphenyl)pyruvate + Carbon dioxide + Nicotinamide adenine dinucleotide - reduced | cytoplasm | 1.3.1.12 | 1198629.3.741_23.peg | -
PrephenateNADP+ oxidoreductase(decarboxylating) | Nicotinamide adenine dinucleotide phosphate + Prephenate → 3-(4-hydroxyphenyl)pyruvate + Carbon dioxide + Nicotinamide adenine dinucleotide phosphate - reduced | cytoplasm | 1.3.1.13 | A542_RS0103650 | -
ATP:[protein]-L-tyrosine O-phosphotransferase (receptor-type) | ATP + proton + Protein tyrosine ⇌ Protein Tyrosine Phosphate + ADP | cytoplasm | - | WP_003112961.1 or WP_003112510.1 or WP_003114397.1 or WP_003102170.1 | -
Catechol O-Methyltransferase | S-Adenosyl-L-methionine + Tyramine → N-methyltyraminium + S-Adenosyl-L-homocysteine + proton | cytoplasm | 2.1.1.6 | A542_RS0105000 | -
Aldehyde Oxidase Tyrosine Metabolism irreversible | 2,5-dihydroxybenzoate + Hydrogen peroxide + proton → Gentisate aldehyde + Water + O2 | cytoplasm | - | WP_019372546.1 or WP_019372428.1 | -

Subsystem: Tyrosine metabolism